# Diacylglycerol O-acyltransferase (Diacylglycerol O-acyltransferase 1, Dgat1, UniProt Q9Z2A7) (part 4 of 33)

Organism: Mus musculus

## Reactions catalysed
DG(14:1(9Z)/20:4(5Z,8Z,11Z,14Z)/0:0) + Osbondoyl-CoA => TG(14:1(9Z)/20:4(5Z,8Z,11Z,14Z)/22:5(4Z,7Z,10Z,13Z,16Z)) + Coenzyme A
DG(14:1(9Z)/20:4(5Z,8Z,11Z,14Z)/0:0) + Clupanodonoyl-CoA => TG(14:1(9Z)/20:4(5Z,8Z,11Z,14Z)/22:5(7Z,10Z,13Z,16Z,19Z)) + Coenzyme A
DG(14:1(9Z)/20:4(5Z,8Z,11Z,14Z)/0:0) + Docosahexaenoyl-CoA => TG(14:1(9Z)/20:4(5Z,8Z,11Z,14Z)/22:6(4Z,7Z,10Z,13Z,16Z,19Z)) + Coenzyme A
DG(14:1(9Z)/20:4(5Z,8Z,11Z,14Z)/0:0) + Tetracosanoyl-CoA   => TG(14:1(9Z)/20:4(5Z,8Z,11Z,14Z)/24:0) + Coenzyme A
DG(14:1(9Z)/20:4(5Z,8Z,11Z,14Z)/0:0) + Nervonoyl-CoA => TG(14:1(9Z)/20:4(5Z,8Z,11Z,14Z)/24:1(15Z)) + Coenzyme A
DG(14:1(9Z)/20:4(8Z,11Z,14Z,17Z)/0:0) + Eicosatetraenoyl-CoA => TG(14:1(9Z)/20:4(8Z,11Z,14Z,17Z)/20:4(8Z,11Z,14Z,17Z)) + Coenzyme A
DG(14:1(9Z)/20:4(8Z,11Z,14Z,17Z)/0:0) + Eicosapentaenoyl-CoA => TG(14:1(9Z)/20:4(8Z,11Z,14Z,17Z)/20:5(5Z,8Z,11Z,14Z,17Z)) + Coenzyme A
DG(14:1(9Z)/20:4(8Z,11Z,14Z,17Z)/0:0) + Docosanoyl-CoA => TG(14:1(9Z)/20:4(8Z,11Z,14Z,17Z)/22:0) + Coenzyme A
DG(14:1(9Z)/20:4(8Z,11Z,14Z,17Z)/0:0) + Erucoyl-CoA => TG(14:1(9Z)/20:4(8Z,11Z,14Z,17Z)/22:1(13Z)) + Coenzyme A
DG(14:1(9Z)/20:4(8Z,11Z,14Z,17Z)/0:0) + Docosadienoyl-CoA => TG(14:1(9Z)/20:4(8Z,11Z,14Z,17Z)/22:2(13Z,16Z)) + Coenzyme A
DG(14:1(9Z)/20:4(8Z,11Z,14Z,17Z)/0:0) + Adrenoyl-CoA => TG(14:1(9Z)/20:4(8Z,11Z,14Z,17Z)/22:4(7Z,10Z,13Z,16Z)) + Coenzyme A
DG(14:1(9Z)/20:4(8Z,11Z,14Z,17Z)/0:0) + Osbondoyl-CoA => TG(14:1(9Z)/20:4(8Z,11Z,14Z,17Z)/22:5(4Z,7Z,10Z,13Z,16Z)) + Coenzyme A
DG(14:1(9Z)/14:1(9Z)/0:0) + Eicosanoyl-CoA => TG(14:1(9Z)/14:1(9Z)/20:0) + Coenzyme A
DG(14:1(9Z)/20:4(8Z,11Z,14Z,17Z)/0:0) + Clupanodonoyl-CoA => TG(14:1(9Z)/20:4(8Z,11Z,14Z,17Z)/22:5(7Z,10Z,13Z,16Z,19Z)) + Coenzyme A
DG(14:1(9Z)/20:4(8Z,11Z,14Z,17Z)/0:0) + Docosahexaenoyl-CoA => TG(14:1(9Z)/20:4(8Z,11Z,14Z,17Z)/22:6(4Z,7Z,10Z,13Z,16Z,19Z)) + Coenzyme A
DG(14:1(9Z)/14:1(9Z)/0:0) + Docosanoyl-CoA => TG(14:1(9Z)/14:1(9Z)/22:0) + Coenzyme A
DG(14:1(9Z)/14:1(9Z)/0:0) + Tetracosanoyl-CoA   => TG(14:1(9Z)/14:1(9Z)/24:0) + Coenzyme A
DG(14:1(9Z)/20:4(8Z,11Z,14Z,17Z)/0:0) + Tetracosanoyl-CoA   => TG(14:1(9Z)/20:4(8Z,11Z,14Z,17Z)/24:0) + Coenzyme A
DG(14:1(9Z)/15:0/0:0) + Stearoyl-CoA => TG(14:1(9Z)/15:0/18:0) + Coenzyme A
DG(14:1(9Z)/20:4(8Z,11Z,14Z,17Z)/0:0) + Nervonoyl-CoA => TG(14:1(9Z)/20:4(8Z,11Z,14Z,17Z)/24:1(15Z)) + Coenzyme A
DG(14:1(9Z)/15:0/0:0) + Eicosanoyl-CoA => TG(14:1(9Z)/15:0/20:0) + Coenzyme A
DG(14:1(9Z)/20:5(5Z,8Z,11Z,14Z,17Z)/0:0) + Eicosapentaenoyl-CoA => TG(14:1(9Z)/20:5(5Z,8Z,11Z,14Z,17Z)/20:5(5Z,8Z,11Z,14Z,17Z)) + Coenzyme A
DG(14:1(9Z)/20:5(5Z,8Z,11Z,14Z,17Z)/0:0) + Docosanoyl-CoA => TG(14:1(9Z)/20:5(5Z,8Z,11Z,14Z,17Z)/22:0) + Coenzyme A
DG(14:1(9Z)/15:0/0:0) + Docosanoyl-CoA => TG(14:1(9Z)/15:0/22:0) + Coenzyme A
DG(14:1(9Z)/20:5(5Z,8Z,11Z,14Z,17Z)/0:0) + Erucoyl-CoA => TG(14:1(9Z)/20:5(5Z,8Z,11Z,14Z,17Z)/22:1(13Z)) + Coenzyme A
DG(14:1(9Z)/15:0/0:0) + Tetracosanoyl-CoA   => TG(14:1(9Z)/15:0/24:0) + Coenzyme A
DG(14:1(9Z)/16:0/0:0) + Stearoyl-CoA => TG(14:1(9Z)/16:0/18:0) + Coenzyme A
DG(14:1(9Z)/20:5(5Z,8Z,11Z,14Z,17Z)/0:0) + Docosadienoyl-CoA => TG(14:1(9Z)/20:5(5Z,8Z,11Z,14Z,17Z)/22:2(13Z,16Z)) + Coenzyme A
DG(14:1(9Z)/16:0/0:0) + Eicosanoyl-CoA => TG(14:1(9Z)/16:0/20:0) + Coenzyme A
DG(14:1(9Z)/20:5(5Z,8Z,11Z,14Z,17Z)/0:0) + Adrenoyl-CoA => TG(14:1(9Z)/20:5(5Z,8Z,11Z,14Z,17Z)/22:4(7Z,10Z,13Z,16Z)) + Coenzyme A
DG(14:1(9Z)/16:0/0:0) + Docosanoyl-CoA => TG(14:1(9Z)/16:0/22:0) + Coenzyme A
DG(14:1(9Z)/20:5(5Z,8Z,11Z,14Z,17Z)/0:0) + Osbondoyl-CoA => TG(14:1(9Z)/20:5(5Z,8Z,11Z,14Z,17Z)/22:5(4Z,7Z,10Z,13Z,16Z)) + Coenzyme A
DG(14:1(9Z)/16:0/0:0) + Tetracosanoyl-CoA   => TG(14:1(9Z)/16:0/24:0) + Coenzyme A
DG(14:1(9Z)/20:5(5Z,8Z,11Z,14Z,17Z)/0:0) + Clupanodonoyl-CoA => TG(14:1(9Z)/20:5(5Z,8Z,11Z,14Z,17Z)/22:5(7Z,10Z,13Z,16Z,19Z)) + Coenzyme A
DG(14:1(9Z)/16:1(9Z)/0:0) + Stearoyl-CoA => TG(14:1(9Z)/16:1(9Z)/18:0) + Coenzyme A
DG(14:1(9Z)/20:5(5Z,8Z,11Z,14Z,17Z)/0:0) + Docosahexaenoyl-CoA => TG(14:1(9Z)/20:5(5Z,8Z,11Z,14Z,17Z)/22:6(4Z,7Z,10Z,13Z,16Z,19Z)) + Coenzyme A
DG(14:1(9Z)/16:1(9Z)/0:0) + Eicosanoyl-CoA => TG(14:1(9Z)/16:1(9Z)/20:0) + Coenzyme A
DG(14:1(9Z)/16:1(9Z)/0:0) + Docosanoyl-CoA => TG(14:1(9Z)/16:1(9Z)/22:0) + Coenzyme A
DG(14:1(9Z)/20:5(5Z,8Z,11Z,14Z,17Z)/0:0) + Tetracosanoyl-CoA   => TG(14:1(9Z)/20:5(5Z,8Z,11Z,14Z,17Z)/24:0) + Coenzyme A
DG(14:1(9Z)/16:1(9Z)/0:0) + Tetracosanoyl-CoA   => TG(14:1(9Z)/16:1(9Z)/24:0) + Coenzyme A
DG(14:1(9Z)/20:5(5Z,8Z,11Z,14Z,17Z)/0:0) + Nervonoyl-CoA => TG(14:1(9Z)/20:5(5Z,8Z,11Z,14Z,17Z)/24:1(15Z)) + Coenzyme A
DG(14:1(9Z)/18:0/0:0) + Stearoyl-CoA => TG(14:1(9Z)/18:0/18:0) + Coenzyme A
DG(14:1(9Z)/22:0/0:0) + Docosanoyl-CoA => TG(14:1(9Z)/22:0/22:0) + Coenzyme A
DG(14:1(9Z)/18:0/0:0) + Eicosanoyl-CoA => TG(14:1(9Z)/18:0/20:0) + Coenzyme A
DG(14:1(9Z)/22:0/0:0) + Erucoyl-CoA => TG(14:1(9Z)/22:0/22:1(13Z)) + Coenzyme A
DG(14:1(9Z)/18:0/0:0) + Docosanoyl-CoA => TG(14:1(9Z)/18:0/22:0) + Coenzyme A
DG(14:1(9Z)/22:0/0:0) + Docosadienoyl-CoA => TG(14:1(9Z)/22:0/22:2(13Z,16Z)) + Coenzyme A
DG(14:1(9Z)/18:0/0:0) + Tetracosanoyl-CoA   => TG(14:1(9Z)/18:0/24:0) + Coenzyme A
DG(14:1(9Z)/22:0/0:0) + Adrenoyl-CoA => TG(14:1(9Z)/22:0/22:4(7Z,10Z,13Z,16Z)) + Coenzyme A
DG(14:1(9Z)/18:1(11Z)/0:0) + Eicosanoyl-CoA => TG(14:1(9Z)/18:1(11Z)/20:0) + Coenzyme A
DG(14:1(9Z)/22:0/0:0) + Osbondoyl-CoA => TG(14:1(9Z)/22:0/22:5(4Z,7Z,10Z,13Z,16Z)) + Coenzyme A
DG(14:1(9Z)/18:1(11Z)/0:0) + Docosanoyl-CoA => TG(14:1(9Z)/18:1(11Z)/22:0) + Coenzyme A
DG(14:1(9Z)/22:0/0:0) + Clupanodonoyl-CoA => TG(14:1(9Z)/22:0/22:5(7Z,10Z,13Z,16Z,19Z)) + Coenzyme A
DG(14:1(9Z)/18:1(11Z)/0:0) + Tetracosanoyl-CoA   => TG(14:1(9Z)/18:1(11Z)/24:0) + Coenzyme A
DG(14:1(9Z)/22:0/0:0) + Docosahexaenoyl-CoA => TG(14:1(9Z)/22:0/22:6(4Z,7Z,10Z,13Z,16Z,19Z)) + Coenzyme A
DG(14:1(9Z)/18:1(9Z)/0:0) + Eicosanoyl-CoA => TG(14:1(9Z)/18:1(9Z)/20:0) + Coenzyme A
DG(14:1(9Z)/22:0/0:0) + Tetracosanoyl-CoA   => TG(14:1(9Z)/22:0/24:0) + Coenzyme A
DG(14:1(9Z)/18:1(9Z)/0:0) + Docosanoyl-CoA => TG(14:1(9Z)/18:1(9Z)/22:0) + Coenzyme A
DG(14:1(9Z)/22:0/0:0) + Nervonoyl-CoA => TG(14:1(9Z)/22:0/24:1(15Z)) + Coenzyme A
DG(14:1(9Z)/18:1(9Z)/0:0) + Tetracosanoyl-CoA   => TG(14:1(9Z)/18:1(9Z)/24:0) + Coenzyme A
DG(14:1(9Z)/22:1(13Z)/0:0) + Erucoyl-CoA => TG(14:1(9Z)/22:1(13Z)/22:1(13Z)) + Coenzyme A
DG(14:1(9Z)/18:2(9Z,12Z)/0:0) + Eicosanoyl-CoA => TG(14:1(9Z)/18:2(9Z,12Z)/20:0) + Coenzyme A
DG(14:1(9Z)/22:1(13Z)/0:0) + Docosadienoyl-CoA => TG(14:1(9Z)/22:1(13Z)/22:2(13Z,16Z)) + Coenzyme A
DG(14:1(9Z)/22:1(13Z)/0:0) + Adrenoyl-CoA => TG(14:1(9Z)/22:1(13Z)/22:4(7Z,10Z,13Z,16Z)) + Coenzyme A
DG(14:1(9Z)/18:2(9Z,12Z)/0:0) + Docosanoyl-CoA => TG(14:1(9Z)/18:2(9Z,12Z)/22:0) + Coenzyme A
DG(14:1(9Z)/22:1(13Z)/0:0) + Osbondoyl-CoA => TG(14:1(9Z)/22:1(13Z)/22:5(4Z,7Z,10Z,13Z,16Z)) + Coenzyme A
DG(14:1(9Z)/18:2(9Z,12Z)/0:0) + Tetracosanoyl-CoA   => TG(14:1(9Z)/18:2(9Z,12Z)/24:0) + Coenzyme A
DG(14:1(9Z)/18:3(6Z,9Z,12Z)/0:0) + Eicosanoyl-CoA => TG(14:1(9Z)/18:3(6Z,9Z,12Z)/20:0) + Coenzyme A
DG(14:1(9Z)/22:1(13Z)/0:0) + Clupanodonoyl-CoA => TG(14:1(9Z)/22:1(13Z)/22:5(7Z,10Z,13Z,16Z,19Z)) + Coenzyme A
DG(14:1(9Z)/18:3(6Z,9Z,12Z)/0:0) + Docosanoyl-CoA => TG(14:1(9Z)/18:3(6Z,9Z,12Z)/22:0) + Coenzyme A
DG(14:1(9Z)/22:1(13Z)/0:0) + Docosahexaenoyl-CoA => TG(14:1(9Z)/22:1(13Z)/22:6(4Z,7Z,10Z,13Z,16Z,19Z)) + Coenzyme A
DG(14:1(9Z)/18:3(6Z,9Z,12Z)/0:0) + Tetracosanoyl-CoA   => TG(14:1(9Z)/18:3(6Z,9Z,12Z)/24:0) + Coenzyme A
DG(14:1(9Z)/22:1(13Z)/0:0) + Tetracosanoyl-CoA   => TG(14:1(9Z)/22:1(13Z)/24:0) + Coenzyme A
DG(14:1(9Z)/18:3(9Z,12Z,15Z)/0:0) + Eicosanoyl-CoA => TG(14:1(9Z)/18:3(9Z,12Z,15Z)/20:0) + Coenzyme A
DG(14:1(9Z)/22:1(13Z)/0:0) + Nervonoyl-CoA => TG(14:1(9Z)/22:1(13Z)/24:1(15Z)) + Coenzyme A
DG(14:1(9Z)/18:3(9Z,12Z,15Z)/0:0) + Docosanoyl-CoA => TG(14:1(9Z)/18:3(9Z,12Z,15Z)/22:0) + Coenzyme A
DG(14:1(9Z)/22:2(13Z,16Z)/0:0) + Docosadienoyl-CoA => TG(14:1(9Z)/22:2(13Z,16Z)/22:2(13Z,16Z)) + Coenzyme A
DG(14:1(9Z)/18:3(9Z,12Z,15Z)/0:0) + Tetracosanoyl-CoA   => TG(14:1(9Z)/18:3(9Z,12Z,15Z)/24:0) + Coenzyme A
DG(14:1(9Z)/22:2(13Z,16Z)/0:0) + Adrenoyl-CoA => TG(14:1(9Z)/22:2(13Z,16Z)/22:4(7Z,10Z,13Z,16Z)) + Coenzyme A
DG(14:1(9Z)/18:4(6Z,9Z,12Z,15Z)/0:0) + Eicosanoyl-CoA => TG(14:1(9Z)/18:4(6Z,9Z,12Z,15Z)/20:0) + Coenzyme A
DG(14:1(9Z)/22:2(13Z,16Z)/0:0) + Osbondoyl-CoA => TG(14:1(9Z)/22:2(13Z,16Z)/22:5(4Z,7Z,10Z,13Z,16Z)) + Coenzyme A
DG(14:1(9Z)/18:4(6Z,9Z,12Z,15Z)/0:0) + Docosanoyl-CoA => TG(14:1(9Z)/18:4(6Z,9Z,12Z,15Z)/22:0) + Coenzyme A
DG(14:1(9Z)/22:2(13Z,16Z)/0:0) + Clupanodonoyl-CoA => TG(14:1(9Z)/22:2(13Z,16Z)/22:5(7Z,10Z,13Z,16Z,19Z)) + Coenzyme A
DG(14:1(9Z)/18:4(6Z,9Z,12Z,15Z)/0:0) + Tetracosanoyl-CoA   => TG(14:1(9Z)/18:4(6Z,9Z,12Z,15Z)/24:0) + Coenzyme A
DG(14:1(9Z)/22:2(13Z,16Z)/0:0) + Docosahexaenoyl-CoA => TG(14:1(9Z)/22:2(13Z,16Z)/22:6(4Z,7Z,10Z,13Z,16Z,19Z)) + Coenzyme A
DG(14:1(9Z)/20:0/0:0) + Eicosanoyl-CoA => TG(14:1(9Z)/20:0/20:0) + Coenzyme A
DG(14:1(9Z)/20:0/0:0) + Docosanoyl-CoA => TG(14:1(9Z)/20:0/22:0) + Coenzyme A
DG(14:1(9Z)/22:2(13Z,16Z)/0:0) + Tetracosanoyl-CoA   => TG(14:1(9Z)/22:2(13Z,16Z)/24:0) + Coenzyme A
DG(14:1(9Z)/20:0/0:0) + Tetracosanoyl-CoA   => TG(14:1(9Z)/20:0/24:0) + Coenzyme A
DG(14:1(9Z)/22:2(13Z,16Z)/0:0) + Nervonoyl-CoA => TG(14:1(9Z)/22:2(13Z,16Z)/24:1(15Z)) + Coenzyme A
DG(14:1(9Z)/20:1(11Z)/0:0) + Docosanoyl-CoA => TG(14:1(9Z)/20:1(11Z)/22:0) + Coenzyme A
DG(14:1(9Z)/22:4(7Z,10Z,13Z,16Z)/0:0) + Adrenoyl-CoA => TG(14:1(9Z)/22:4(7Z,10Z,13Z,16Z)/22:4(7Z,10Z,13Z,16Z)) + Coenzyme A
DG(14:1(9Z)/20:1(11Z)/0:0) + Tetracosanoyl-CoA   => TG(14:1(9Z)/20:1(11Z)/24:0) + Coenzyme A
DG(14:1(9Z)/22:4(7Z,10Z,13Z,16Z)/0:0) + Osbondoyl-CoA => TG(14:1(9Z)/22:4(7Z,10Z,13Z,16Z)/22:5(4Z,7Z,10Z,13Z,16Z)) + Coenzyme A
DG(14:1(9Z)/20:2(11Z,14Z)/0:0) + Docosanoyl-CoA => TG(14:1(9Z)/20:2(11Z,14Z)/22:0) + Coenzyme A
DG(14:1(9Z)/22:4(7Z,10Z,13Z,16Z)/0:0) + Clupanodonoyl-CoA => TG(14:1(9Z)/22:4(7Z,10Z,13Z,16Z)/22:5(7Z,10Z,13Z,16Z,19Z)) + Coenzyme A
DG(14:1(9Z)/20:2(11Z,14Z)/0:0) + Tetracosanoyl-CoA   => TG(14:1(9Z)/20:2(11Z,14Z)/24:0) + Coenzyme A
DG(14:1(9Z)/22:4(7Z,10Z,13Z,16Z)/0:0) + Docosahexaenoyl-CoA => TG(14:1(9Z)/22:4(7Z,10Z,13Z,16Z)/22:6(4Z,7Z,10Z,13Z,16Z,19Z)) + Coenzyme A
DG(14:1(9Z)/20:3(5Z,8Z,11Z)/0:0) + Docosanoyl-CoA => TG(14:1(9Z)/20:3(5Z,8Z,11Z)/22:0) + Coenzyme A
DG(14:1(9Z)/22:4(7Z,10Z,13Z,16Z)/0:0) + Tetracosanoyl-CoA   => TG(14:1(9Z)/22:4(7Z,10Z,13Z,16Z)/24:0) + Coenzyme A
DG(14:1(9Z)/22:4(7Z,10Z,13Z,16Z)/0:0) + Nervonoyl-CoA => TG(14:1(9Z)/22:4(7Z,10Z,13Z,16Z)/24:1(15Z)) + Coenzyme A
DG(14:1(9Z)/22:5(4Z,7Z,10Z,13Z,16Z)/0:0) + Osbondoyl-CoA => TG(14:1(9Z)/22:5(4Z,7Z,10Z,13Z,16Z)/22:5(4Z,7Z,10Z,13Z,16Z)) + Coenzyme A
DG(14:1(9Z)/22:5(4Z,7Z,10Z,13Z,16Z)/0:0) + Clupanodonoyl-CoA => TG(14:1(9Z)/22:5(4Z,7Z,10Z,13Z,16Z)/22:5(7Z,10Z,13Z,16Z,19Z)) + Coenzyme A
DG(14:1(9Z)/22:5(4Z,7Z,10Z,13Z,16Z)/0:0) + Docosahexaenoyl-CoA => TG(14:1(9Z)/22:5(4Z,7Z,10Z,13Z,16Z)/22:6(4Z,7Z,10Z,13Z,16Z,19Z)) + Coenzyme A
DG(14:1(9Z)/22:5(4Z,7Z,10Z,13Z,16Z)/0:0) + Tetracosanoyl-CoA   => TG(14:1(9Z)/22:5(4Z,7Z,10Z,13Z,16Z)/24:0) + Coenzyme A
DG(14:1(9Z)/22:5(4Z,7Z,10Z,13Z,16Z)/0:0) + Nervonoyl-CoA => TG(14:1(9Z)/22:5(4Z,7Z,10Z,13Z,16Z)/24:1(15Z)) + Coenzyme A
DG(14:1(9Z)/22:5(7Z,10Z,13Z,16Z,19Z)/0:0) + Clupanodonoyl-CoA => TG(14:1(9Z)/22:5(7Z,10Z,13Z,16Z,19Z)/22:5(7Z,10Z,13Z,16Z,19Z)) + Coenzyme A
DG(14:1(9Z)/22:5(7Z,10Z,13Z,16Z,19Z)/0:0) + Docosahexaenoyl-CoA => TG(14:1(9Z)/22:5(7Z,10Z,13Z,16Z,19Z)/22:6(4Z,7Z,10Z,13Z,16Z,19Z)) + Coenzyme A
DG(14:1(9Z)/22:5(7Z,10Z,13Z,16Z,19Z)/0:0) + Tetracosanoyl-CoA   => TG(14:1(9Z)/22:5(7Z,10Z,13Z,16Z,19Z)/24:0) + Coenzyme A
DG(14:1(9Z)/22:5(7Z,10Z,13Z,16Z,19Z)/0:0) + Nervonoyl-CoA => TG(14:1(9Z)/22:5(7Z,10Z,13Z,16Z,19Z)/24:1(15Z)) + Coenzyme A
DG(14:1(9Z)/22:6(4Z,7Z,10Z,13Z,16Z,19Z)/0:0) + Docosahexaenoyl-CoA => TG(14:1(9Z)/22:6(4Z,7Z,10Z,13Z,16Z,19Z)/22:6(4Z,7Z,10Z,13Z,16Z,19Z)) + Coenzyme A
DG(14:1(9Z)/22:6(4Z,7Z,10Z,13Z,16Z,19Z)/0:0) + Tetracosanoyl-CoA   => TG(14:1(9Z)/22:6(4Z,7Z,10Z,13Z,16Z,19Z)/24:0) + Coenzyme A
DG(14:1(9Z)/22:6(4Z,7Z,10Z,13Z,16Z,19Z)/0:0) + Nervonoyl-CoA => TG(14:1(9Z)/22:6(4Z,7Z,10Z,13Z,16Z,19Z)/24:1(15Z)) + Coenzyme A
DG(14:1(9Z)/24:0/0:0) + Tetracosanoyl-CoA   => TG(14:1(9Z)/24:0/24:0) + Coenzyme A
DG(14:1(9Z)/24:0/0:0) + Nervonoyl-CoA => TG(14:1(9Z)/24:0/24:1(15Z)) + Coenzyme A
DG(14:1(9Z)/24:1(15Z)/0:0) + Nervonoyl-CoA => TG(14:1(9Z)/24:1(15Z)/24:1(15Z)) + Coenzyme A
DG(15:0/15:0/0:0) + Pentadecanoyl-CoA => TG(15:0/15:0/15:0) + Coenzyme A
DG(15:0/15:0/0:0) + Palmityl-CoA => TG(15:0/15:0/16:0) + Coenzyme A
DG(15:0/15:0/0:0) + Palmitoleyl-CoA => TG(15:0/15:0/16:1(9Z)) + Coenzyme A
DG(15:0/15:0/0:0) + Stearoyl-CoA => TG(15:0/15:0/18:0) + Coenzyme A
DG(15:0/15:0/0:0) + cis-Vaccenoyl-CoA => TG(15:0/15:0/18:1(11Z)) + Coenzyme A
DG(15:0/15:0/0:0) + Oleoyl-CoA => TG(15:0/15:0/18:1(9Z)) + Coenzyme A
DG(15:0/15:0/0:0) + Linoleoyl-CoA => TG(15:0/15:0/18:2(9Z,12Z)) + Coenzyme A
DG(15:0/15:0/0:0) + γ-Linolenoyl-CoA => TG(15:0/15:0/18:3(6Z,9Z,12Z)) + Coenzyme A
DG(15:0/15:0/0:0) + α-Linolenoyl-CoA => TG(15:0/15:0/18:3(9Z,12Z,15Z)) + Coenzyme A
DG(15:0/15:0/0:0) + Stearidonoyl-CoA => TG(15:0/15:0/18:4(6Z,9Z,12Z,15Z)) + Coenzyme A
DG(15:0/15:0/0:0) + Eicosanoyl-CoA => TG(15:0/15:0/20:0) + Coenzyme A
DG(15:0/15:0/0:0) + Gondoyl-CoA => TG(15:0/15:0/20:1(11Z)) + Coenzyme A
DG(15:0/15:0/0:0) + Eicosadienoyl-CoA => TG(15:0/15:0/20:2(11Z,14Z)) + Coenzyme A
DG(15:0/15:0/0:0) + Meadoyl-CoA => TG(15:0/15:0/20:3(5Z,8Z,11Z)) + Coenzyme A
DG(15:0/15:0/0:0) + Dihomo-γ-Linolenoyl-CoA => TG(15:0/15:0/20:3(8Z,11Z,14Z)) + Coenzyme A
DG(15:0/15:0/0:0) + Arachidonyl-CoA => TG(15:0/15:0/20:4(5Z,8Z,11Z,14Z)) + Coenzyme A
DG(15:0/15:0/0:0) + Eicosatetraenoyl-CoA => TG(15:0/15:0/20:4(8Z,11Z,14Z,17Z)) + Coenzyme A
DG(15:0/15:0/0:0) + Eicosapentaenoyl-CoA => TG(15:0/15:0/20:5(5Z,8Z,11Z,14Z,17Z)) + Coenzyme A
DG(15:0/15:0/0:0) + Docosanoyl-CoA => TG(15:0/15:0/22:0) + Coenzyme A
DG(15:0/15:0/0:0) + Erucoyl-CoA => TG(15:0/15:0/22:1(13Z)) + Coenzyme A
DG(15:0/15:0/0:0) + Docosadienoyl-CoA => TG(15:0/15:0/22:2(13Z,16Z)) + Coenzyme A
DG(15:0/15:0/0:0) + Adrenoyl-CoA => TG(15:0/15:0/22:4(7Z,10Z,13Z,16Z)) + Coenzyme A
DG(15:0/15:0/0:0) + Osbondoyl-CoA => TG(15:0/15:0/22:5(4Z,7Z,10Z,13Z,16Z)) + Coenzyme A
DG(15:0/15:0/0:0) + Clupanodonoyl-CoA => TG(15:0/15:0/22:5(7Z,10Z,13Z,16Z,19Z)) + Coenzyme A
DG(15:0/15:0/0:0) + Docosahexaenoyl-CoA => TG(15:0/15:0/22:6(4Z,7Z,10Z,13Z,16Z,19Z)) + Coenzyme A
DG(15:0/15:0/0:0) + Tetracosanoyl-CoA   => TG(15:0/15:0/24:0) + Coenzyme A
DG(15:0/15:0/0:0) + Nervonoyl-CoA => TG(15:0/15:0/24:1(15Z)) + Coenzyme A
DG(15:0/16:0/0:0) + Palmityl-CoA => TG(15:0/16:0/16:0) + Coenzyme A
DG(15:0/16:0/0:0) + Palmitoleyl-CoA => TG(15:0/16:0/16:1(9Z)) + Coenzyme A
DG(15:0/16:0/0:0) + Stearoyl-CoA => TG(15:0/16:0/18:0) + Coenzyme A
DG(15:0/16:0/0:0) + cis-Vaccenoyl-CoA => TG(15:0/16:0/18:1(11Z)) + Coenzyme A
DG(15:0/16:0/0:0) + Oleoyl-CoA => TG(15:0/16:0/18:1(9Z)) + Coenzyme A
DG(15:0/16:0/0:0) + Linoleoyl-CoA => TG(15:0/16:0/18:2(9Z,12Z)) + Coenzyme A
DG(15:0/16:0/0:0) + γ-Linolenoyl-CoA => TG(15:0/16:0/18:3(6Z,9Z,12Z)) + Coenzyme A
DG(15:0/16:0/0:0) + α-Linolenoyl-CoA => TG(15:0/16:0/18:3(9Z,12Z,15Z)) + Coenzyme A
DG(15:0/16:0/0:0) + Stearidonoyl-CoA => TG(15:0/16:0/18:4(6Z,9Z,12Z,15Z)) + Coenzyme A
DG(15:0/16:0/0:0) + Eicosanoyl-CoA => TG(15:0/16:0/20:0) + Coenzyme A
DG(15:0/16:0/0:0) + Gondoyl-CoA => TG(15:0/16:0/20:1(11Z)) + Coenzyme A
DG(15:0/16:0/0:0) + Eicosadienoyl-CoA => TG(15:0/16:0/20:2(11Z,14Z)) + Coenzyme A
DG(15:0/16:0/0:0) + Meadoyl-CoA => TG(15:0/16:0/20:3(5Z,8Z,11Z)) + Coenzyme A
DG(15:0/16:0/0:0) + Dihomo-γ-Linolenoyl-CoA => TG(15:0/16:0/20:3(8Z,11Z,14Z))[iso6] + Coenzyme A
DG(15:0/16:0/0:0) + Arachidonyl-CoA => TG(15:0/16:0/20:4(5Z,8Z,11Z,14Z))[iso6] + Coenzyme A
DG(15:0/16:0/0:0) + Eicosatetraenoyl-CoA => TG(15:0/16:0/20:4(8Z,11Z,14Z,17Z)) + Coenzyme A
DG(15:0/16:0/0:0) + Eicosapentaenoyl-CoA => TG(15:0/16:0/20:5(5Z,8Z,11Z,14Z,17Z)) + Coenzyme A
DG(15:0/16:0/0:0) + Docosanoyl-CoA => TG(15:0/16:0/22:0) + Coenzyme A
DG(15:0/16:0/0:0) + Erucoyl-CoA => TG(15:0/16:0/22:1(13Z)) + Coenzyme A
DG(15:0/16:0/0:0) + Docosadienoyl-CoA => TG(15:0/16:0/22:2(13Z,16Z)) + Coenzyme A
DG(15:0/16:0/0:0) + Adrenoyl-CoA => TG(15:0/16:0/22:4(7Z,10Z,13Z,16Z)) + Coenzyme A
DG(15:0/16:0/0:0) + Osbondoyl-CoA => TG(15:0/16:0/22:5(4Z,7Z,10Z,13Z,16Z)) + Coenzyme A
DG(15:0/16:0/0:0) + Clupanodonoyl-CoA => TG(15:0/16:0/22:5(7Z,10Z,13Z,16Z,19Z)) + Coenzyme A
DG(15:0/16:0/0:0) + Docosahexaenoyl-CoA => TG(15:0/16:0/22:6(4Z,7Z,10Z,13Z,16Z,19Z)) + Coenzyme A
DG(15:0/16:0/0:0) + Tetracosanoyl-CoA   => TG(15:0/16:0/24:0) + Coenzyme A
DG(15:0/16:0/0:0) + Nervonoyl-CoA => TG(15:0/16:0/24:1(15Z)) + Coenzyme A
DG(15:0/16:1(9Z)/0:0) + Palmitoleyl-CoA => TG(15:0/16:1(9Z)/16:1(9Z)) + Coenzyme A
DG(15:0/16:1(9Z)/0:0) + Stearoyl-CoA => TG(15:0/16:1(9Z)/18:0) + Coenzyme A
DG(15:0/16:1(9Z)/0:0) + cis-Vaccenoyl-CoA => TG(15:0/16:1(9Z)/18:1(11Z)) + Coenzyme A
DG(15:0/16:1(9Z)/0:0) + Oleoyl-CoA => TG(15:0/16:1(9Z)/18:1(9Z)) + Coenzyme A
DG(15:0/16:1(9Z)/0:0) + Linoleoyl-CoA => TG(15:0/16:1(9Z)/18:2(9Z,12Z)) + Coenzyme A
DG(15:0/16:1(9Z)/0:0) + γ-Linolenoyl-CoA => TG(15:0/16:1(9Z)/18:3(6Z,9Z,12Z)) + Coenzyme A
DG(15:0/16:1(9Z)/0:0) + α-Linolenoyl-CoA => TG(15:0/16:1(9Z)/18:3(9Z,12Z,15Z)) + Coenzyme A
DG(15:0/16:1(9Z)/0:0) + Stearidonoyl-CoA => TG(15:0/16:1(9Z)/18:4(6Z,9Z,12Z,15Z)) + Coenzyme A
DG(15:0/16:1(9Z)/0:0) + Eicosanoyl-CoA => TG(15:0/16:1(9Z)/20:0) + Coenzyme A
DG(15:0/16:1(9Z)/0:0) + Gondoyl-CoA => TG(15:0/16:1(9Z)/20:1(11Z)) + Coenzyme A
DG(15:0/16:1(9Z)/0:0) + Eicosadienoyl-CoA => TG(15:0/16:1(9Z)/20:2(11Z,14Z)) + Coenzyme A
DG(15:0/16:1(9Z)/0:0) + Meadoyl-CoA => TG(15:0/16:1(9Z)/20:3(5Z,8Z,11Z)) + Coenzyme A
DG(15:0/16:1(9Z)/0:0) + Dihomo-γ-Linolenoyl-CoA => TG(15:0/16:1(9Z)/20:3(8Z,11Z,14Z)) + Coenzyme A
DG(15:0/16:1(9Z)/0:0) + Arachidonyl-CoA => TG(15:0/16:1(9Z)/20:4(5Z,8Z,11Z,14Z)) + Coenzyme A
DG(15:0/16:1(9Z)/0:0) + Eicosatetraenoyl-CoA => TG(15:0/16:1(9Z)/20:4(8Z,11Z,14Z,17Z)) + Coenzyme A
DG(15:0/16:1(9Z)/0:0) + Eicosapentaenoyl-CoA => TG(15:0/16:1(9Z)/20:5(5Z,8Z,11Z,14Z,17Z)) + Coenzyme A
DG(15:0/16:1(9Z)/0:0) + Docosanoyl-CoA => TG(15:0/16:1(9Z)/22:0) + Coenzyme A
DG(15:0/16:1(9Z)/0:0) + Erucoyl-CoA => TG(15:0/16:1(9Z)/22:1(13Z)) + Coenzyme A
DG(15:0/16:1(9Z)/0:0) + Docosadienoyl-CoA => TG(15:0/16:1(9Z)/22:2(13Z,16Z)) + Coenzyme A
DG(15:0/16:1(9Z)/0:0) + Adrenoyl-CoA => TG(15:0/16:1(9Z)/22:4(7Z,10Z,13Z,16Z)) + Coenzyme A
DG(15:0/16:1(9Z)/0:0) + Osbondoyl-CoA => TG(15:0/16:1(9Z)/22:5(4Z,7Z,10Z,13Z,16Z)) + Coenzyme A
DG(15:0/16:1(9Z)/0:0) + Clupanodonoyl-CoA => TG(15:0/16:1(9Z)/22:5(7Z,10Z,13Z,16Z,19Z)) + Coenzyme A
DG(15:0/16:1(9Z)/0:0) + Docosahexaenoyl-CoA => TG(15:0/16:1(9Z)/22:6(4Z,7Z,10Z,13Z,16Z,19Z)) + Coenzyme A
DG(15:0/16:1(9Z)/0:0) + Tetracosanoyl-CoA   => TG(15:0/16:1(9Z)/24:0) + Coenzyme A
DG(15:0/16:1(9Z)/0:0) + Nervonoyl-CoA => TG(15:0/16:1(9Z)/24:1(15Z)) + Coenzyme A
DG(15:0/18:0/0:0) + Stearoyl-CoA => TG(15:0/18:0/18:0) + Coenzyme A
DG(15:0/18:0/0:0) + cis-Vaccenoyl-CoA => TG(15:0/18:0/18:1(11Z)) + Coenzyme A
DG(15:0/18:0/0:0) + Oleoyl-CoA => TG(15:0/18:0/18:1(9Z)) + Coenzyme A
DG(15:0/18:0/0:0) + Linoleoyl-CoA => TG(15:0/18:0/18:2(9Z,12Z))[iso6] + Coenzyme A
DG(15:0/18:0/0:0) + γ-Linolenoyl-CoA => TG(15:0/18:0/18:3(6Z,9Z,12Z)) + Coenzyme A
DG(15:0/18:0/0:0) + α-Linolenoyl-CoA => TG(15:0/18:0/18:3(9Z,12Z,15Z))[iso6] + Coenzyme A
DG(15:0/18:0/0:0) + Stearidonoyl-CoA => TG(15:0/18:0/18:4(6Z,9Z,12Z,15Z)) + Coenzyme A
DG(15:0/18:0/0:0) + Eicosanoyl-CoA => TG(15:0/18:0/20:0) + Coenzyme A
DG(15:0/18:0/0:0) + Gondoyl-CoA => TG(15:0/18:0/20:1(11Z)) + Coenzyme A
DG(15:0/18:0/0:0) + Eicosadienoyl-CoA => TG(15:0/18:0/20:2(11Z,14Z)) + Coenzyme A
DG(15:0/18:0/0:0) + Meadoyl-CoA => TG(15:0/18:0/20:3(5Z,8Z,11Z)) + Coenzyme A
DG(15:0/18:0/0:0) + Dihomo-γ-Linolenoyl-CoA => TG(15:0/18:0/20:3(8Z,11Z,14Z)) + Coenzyme A
DG(15:0/18:0/0:0) + Arachidonyl-CoA => TG(15:0/18:0/20:4(5Z,8Z,11Z,14Z)) + Coenzyme A
DG(15:0/18:0/0:0) + Eicosatetraenoyl-CoA => TG(15:0/18:0/20:4(8Z,11Z,14Z,17Z)) + Coenzyme A
DG(15:0/18:0/0:0) + Eicosapentaenoyl-CoA => TG(15:0/18:0/20:5(5Z,8Z,11Z,14Z,17Z)) + Coenzyme A
DG(15:0/18:0/0:0) + Docosanoyl-CoA => TG(15:0/18:0/22:0) + Coenzyme A
DG(15:0/18:0/0:0) + Erucoyl-CoA => TG(15:0/18:0/22:1(13Z)) + Coenzyme A
DG(15:0/18:0/0:0) + Docosadienoyl-CoA => TG(15:0/18:0/22:2(13Z,16Z)) + Coenzyme A
DG(15:0/18:0/0:0) + Adrenoyl-CoA => TG(15:0/18:0/22:4(7Z,10Z,13Z,16Z)) + Coenzyme A
DG(15:0/18:0/0:0) + Osbondoyl-CoA => TG(15:0/18:0/22:5(4Z,7Z,10Z,13Z,16Z)) + Coenzyme A
DG(15:0/18:0/0:0) + Clupanodonoyl-CoA => TG(15:0/18:0/22:5(7Z,10Z,13Z,16Z,19Z)) + Coenzyme A
DG(15:0/18:0/0:0) + Docosahexaenoyl-CoA => TG(15:0/18:0/22:6(4Z,7Z,10Z,13Z,16Z,19Z)) + Coenzyme A
DG(15:0/18:0/0:0) + Tetracosanoyl-CoA   => TG(15:0/18:0/24:0) + Coenzyme A
DG(15:0/18:0/0:0) + Nervonoyl-CoA => TG(15:0/18:0/24:1(15Z)) + Coenzyme A
DG(15:0/18:1(11Z)/0:0) + cis-Vaccenoyl-CoA => TG(15:0/18:1(11Z)/18:1(11Z)) + Coenzyme A
DG(15:0/18:1(11Z)/0:0) + Oleoyl-CoA => TG(15:0/18:1(11Z)/18:1(9Z)) + Coenzyme A
DG(15:0/18:1(11Z)/0:0) + Linoleoyl-CoA => TG(15:0/18:1(11Z)/18:2(9Z,12Z)) + Coenzyme A
DG(15:0/18:1(11Z)/0:0) + γ-Linolenoyl-CoA => TG(15:0/18:1(11Z)/18:3(6Z,9Z,12Z)) + Coenzyme A
DG(15:0/18:1(11Z)/0:0) + α-Linolenoyl-CoA => TG(15:0/18:1(11Z)/18:3(9Z,12Z,15Z)) + Coenzyme A
DG(15:0/18:1(11Z)/0:0) + Stearidonoyl-CoA => TG(15:0/18:1(11Z)/18:4(6Z,9Z,12Z,15Z)) + Coenzyme A
DG(15:0/18:1(11Z)/0:0) + Eicosanoyl-CoA => TG(15:0/18:1(11Z)/20:0) + Coenzyme A
DG(15:0/18:1(11Z)/0:0) + Gondoyl-CoA => TG(15:0/18:1(11Z)/20:1(11Z)) + Coenzyme A
DG(15:0/18:1(11Z)/0:0) + Eicosadienoyl-CoA => TG(15:0/18:1(11Z)/20:2(11Z,14Z)) + Coenzyme A
DG(15:0/18:1(11Z)/0:0) + Meadoyl-CoA => TG(15:0/18:1(11Z)/20:3(5Z,8Z,11Z)) + Coenzyme A
DG(15:0/18:1(11Z)/0:0) + Dihomo-γ-Linolenoyl-CoA => TG(15:0/18:1(11Z)/20:3(8Z,11Z,14Z)) + Coenzyme A
DG(15:0/18:1(11Z)/0:0) + Arachidonyl-CoA => TG(15:0/18:1(11Z)/20:4(5Z,8Z,11Z,14Z)) + Coenzyme A
DG(15:0/18:1(11Z)/0:0) + Eicosatetraenoyl-CoA => TG(15:0/18:1(11Z)/20:4(8Z,11Z,14Z,17Z)) + Coenzyme A
DG(15:0/18:1(11Z)/0:0) + Eicosapentaenoyl-CoA => TG(15:0/18:1(11Z)/20:5(5Z,8Z,11Z,14Z,17Z)) + Coenzyme A
DG(15:0/18:1(11Z)/0:0) + Docosanoyl-CoA => TG(15:0/18:1(11Z)/22:0) + Coenzyme A
DG(15:0/18:1(11Z)/0:0) + Erucoyl-CoA => TG(15:0/18:1(11Z)/22:1(13Z)) + Coenzyme A
DG(15:0/18:1(11Z)/0:0) + Docosadienoyl-CoA => TG(15:0/18:1(11Z)/22:2(13Z,16Z)) + Coenzyme A
DG(15:0/18:1(11Z)/0:0) + Adrenoyl-CoA => TG(15:0/18:1(11Z)/22:4(7Z,10Z,13Z,16Z)) + Coenzyme A
DG(15:0/18:1(11Z)/0:0) + Osbondoyl-CoA => TG(15:0/18:1(11Z)/22:5(4Z,7Z,10Z,13Z,16Z)) + Coenzyme A
DG(15:0/18:1(11Z)/0:0) + Clupanodonoyl-CoA => TG(15:0/18:1(11Z)/22:5(7Z,10Z,13Z,16Z,19Z)) + Coenzyme A
DG(15:0/18:1(11Z)/0:0) + Docosahexaenoyl-CoA => TG(15:0/18:1(11Z)/22:6(4Z,7Z,10Z,13Z,16Z,19Z)) + Coenzyme A
DG(15:0/18:1(11Z)/0:0) + Tetracosanoyl-CoA   => TG(15:0/18:1(11Z)/24:0) + Coenzyme A
DG(15:0/18:1(11Z)/0:0) + Nervonoyl-CoA => TG(15:0/18:1(11Z)/24:1(15Z)) + Coenzyme A
DG(15:0/18:1(9Z)/0:0) + Oleoyl-CoA => TG(15:0/18:1(9Z)/18:1(9Z))[iso3] + Coenzyme A
DG(15:0/18:1(9Z)/0:0) + Linoleoyl-CoA => TG(15:0/18:1(9Z)/18:2(9Z,12Z))[iso6] + Coenzyme A
DG(15:0/18:1(9Z)/0:0) + γ-Linolenoyl-CoA => TG(15:0/18:1(9Z)/18:3(6Z,9Z,12Z)) + Coenzyme A
DG(15:0/18:1(9Z)/0:0) + α-Linolenoyl-CoA => TG(15:0/18:1(9Z)/18:3(9Z,12Z,15Z))[iso6] + Coenzyme A
DG(15:0/18:1(9Z)/0:0) + Stearidonoyl-CoA => TG(15:0/18:1(9Z)/18:4(6Z,9Z,12Z,15Z)) + Coenzyme A
DG(15:0/18:1(9Z)/0:0) + Eicosanoyl-CoA => TG(15:0/18:1(9Z)/20:0) + Coenzyme A
DG(15:0/18:1(9Z)/0:0) + Gondoyl-CoA => TG(15:0/18:1(9Z)/20:1(11Z)) + Coenzyme A
DG(15:0/18:1(9Z)/0:0) + Eicosadienoyl-CoA => TG(15:0/18:1(9Z)/20:2(11Z,14Z)) + Coenzyme A
DG(15:0/18:1(9Z)/0:0) + Meadoyl-CoA => TG(15:0/18:1(9Z)/20:3(5Z,8Z,11Z)) + Coenzyme A
DG(15:0/18:1(9Z)/0:0) + Dihomo-γ-Linolenoyl-CoA => TG(15:0/18:1(9Z)/20:3(8Z,11Z,14Z)) + Coenzyme A
DG(15:0/18:1(9Z)/0:0) + Arachidonyl-CoA => TG(15:0/18:1(9Z)/20:4(5Z,8Z,11Z,14Z)) + Coenzyme A
DG(15:0/18:1(9Z)/0:0) + Eicosatetraenoyl-CoA => TG(15:0/18:1(9Z)/20:4(8Z,11Z,14Z,17Z)) + Coenzyme A